One subsystem of AGORA2 Bacillus cereus BAG4O 1, a genome-scale metabolic model of Bacillus cereus BAG4O 1, version 2.01: 3 reactions and 22 genes.

- 2 H+ + 2 superoxide -> Hydrogen peroxide + O2 in the cytosol. Superoxide Dismutase (EC 1.15.1.1), encoded by (IE7_RS20900 or IE7_RS26625) or IE7_RS06775 or IE7_RS24025.
- Hydrogen peroxide + Reduced thioredoxin -> 2 H2O + Oxidized thioredoxin in the cytosol. hydrogen peroxide reductase (thioredoxin) (EC 1.11.1.7), encoded by IE7_RS01625 or WP_000841306.1 or IE7_RS10340 or IE7_RS22060 or IE7_RS24480 or IE7_RS09825 or WP_000634885.1 or IE7_RS03275 or WP_000448605.1 or WP_000738440.1 or IE7_RS06350 or WP_001053272.1.
- 2 Hydrogen peroxide -> 2 H2O + O2 in the cytosol. Hydrogen-Peroxide:Hydrogen-Peroxide Oxidoreductase Ec:1.11.1.6, encoded by (IE7_RS14370 or WP_000500341.1 or WP_001069181.1 or IE7_RS03735 or WP_001005115.1 or IE7_RS05265) or (WP_000500341.1 or WP_001069181.1 or IE7_RS14370 or IE7_RS05265 or WP_001005115.1 or IE7_RS03735).

Genes: IE7_RS20900, IE7_RS26625, IE7_RS06775, IE7_RS24025, IE7_RS01625, WP_000841306.1, IE7_RS10340, IE7_RS22060, IE7_RS24480, IE7_RS09825, WP_000634885.1, IE7_RS03275, WP_000448605.1, WP_000738440.1, IE7_RS06350, WP_001053272.1, IE7_RS14370, WP_000500341.1, WP_001069181.1, IE7_RS03735, WP_001005115.1, IE7_RS05265

Subsystem: ROS detoxification